blankName (QuantitativeBiology/ai-hackathon-humangem): Arachidonic acid metabolism
Organism: Homo sapiens
138 reactions and 107 genes.

1. MAR00931, EC 1.14.14.1
   arachidonate + H+ + NADPH + O2 -> 7-HETE + H2O + NADP+  (cytosol)
   Genes: CYP3A43 or CYP2D6 or CYP3A5 or CYP2C18 or CYP2E1 or CYP2J2 or CYP19A1 or CYP1B1 or CYP2C9 or CYP2C8 or CYP1A1 or CYP1A2 or CYP4B1 or CYP2U1 or CYP3A4 or CYP3A7 or CYP2C19 or CYP2S1 or CYP4F11 or CYP4Z1 or CYP4F12 or CYP4X1 or CYP4F8 or CYP2B6 or CYP2F1 or CYP2A13 or CYP2A7 or CYP2A6

2. MAR00932, EC 1.14.14.1
   arachidonate + H+ + NADPH + O2 -> 8-HETE + H2O + NADP+  (cytosol)
   Genes: CYP3A43 or CYP2D6 or CYP3A5 or CYP2C18 or CYP2E1 or CYP2J2 or CYP19A1 or CYP1B1 or CYP2C9 or CYP2C8 or CYP1A1 or CYP1A2 or CYP4B1 or CYP2U1 or CYP3A4 or CYP3A7 or CYP2C19 or CYP2S1 or CYP4F11 or CYP4Z1 or CYP4F12 or CYP4X1 or CYP4F8 or CYP2B6 or CYP2F1 or CYP2A13 or CYP2A7 or CYP2A6

3. MAR00933, EC 1.14.14.1
   arachidonate + H+ + NADPH + O2 -> 9-HETE + H2O + NADP+  (cytosol)
   Genes: CYP3A43 or CYP2D6 or CYP3A5 or CYP2C18 or CYP2E1 or CYP2J2 or CYP19A1 or CYP1B1 or CYP2C9 or CYP2C8 or CYP1A1 or CYP1A2 or CYP4B1 or CYP2U1 or CYP3A4 or CYP3A7 or CYP2C19 or CYP2S1 or CYP4F11 or CYP4Z1 or CYP4F12 or CYP4X1 or CYP4F8 or CYP2B6 or CYP2F1 or CYP2A13 or CYP2A7 or CYP2A6

4. MAR00934, EC 1.14.14.1, 1.14.15.3
   arachidonate + H+ + NADPH + O2 -> 10-HETE + H2O + NADP+  (cytosol)
   Genes: CYP3A43 or CYP2D6 or CYP3A5 or CYP2C18 or CYP2E1 or CYP2J2 or CYP19A1 or CYP1B1 or CYP2C9 or CYP2C8 or CYP1A1 or CYP1A2 or CYP4B1 or CYP2U1 or CYP3A4 or CYP3A7 or CYP2C19 or CYP2S1 or CYP4F11 or CYP4Z1 or CYP4F12 or CYP4X1 or CYP4F8 or CYP2B6 or CYP2F1 or CYP2A13 or CYP2A7 or CYP2A6 or CYP4A22 or CYP4A11
   KEGG R07041; MetaNetX MNXR110751

5. MAR00935, EC 1.14.14.1
   arachidonate + H+ + NADPH + O2 -> 11-HETE + H2O + NADP+  (cytosol)
   Genes: CYP3A43 or CYP2D6 or CYP3A5 or CYP2C18 or CYP2E1 or CYP2J2 or CYP19A1 or CYP1B1 or CYP2C9 or CYP2C8 or CYP1A1 or CYP1A2 or CYP4B1 or CYP2U1 or CYP3A4 or CYP3A7 or CYP2C19 or CYP2S1 or CYP4F11 or CYP4Z1 or CYP4F12 or CYP4X1 or CYP4F8 or CYP2B6 or CYP2F1 or CYP2A13 or CYP2A7 or CYP2A6

6. MAR00936, EC 1.14.14.1
   arachidonate + H+ + NADPH + O2 -> 13-HETE + H2O + NADP+  (cytosol)
   Genes: CYP3A43 or CYP2D6 or CYP3A5 or CYP2C18 or CYP2E1 or CYP2J2 or CYP19A1 or CYP1B1 or CYP2C9 or CYP2C8 or CYP1A1 or CYP1A2 or CYP4B1 or CYP2U1 or CYP3A4 or CYP3A7 or CYP2C19 or CYP2S1 or CYP4F11 or CYP4Z1 or CYP4F12 or CYP4X1 or CYP4F8 or CYP2B6 or CYP2F1 or CYP2A13 or CYP2A7 or CYP2A6

7. MAR00937, EC 1.14.14.1
   arachidonate + H+ + NADPH + O2 -> 16(R)-HETE + H2O + NADP+  (cytosol)
   Genes: CYP3A43 or CYP2D6 or CYP3A5 or CYP2C18 or CYP2E1 or CYP2J2 or CYP19A1 or CYP1B1 or CYP2C9 or CYP2C8 or CYP1A1 or CYP1A2 or CYP4B1 or CYP2U1 or CYP3A4 or CYP3A7 or CYP2C19 or CYP2S1 or CYP4F11 or CYP4Z1 or CYP4F12 or CYP4X1 or CYP4F8 or CYP2B6 or CYP2F1 or CYP2A13 or CYP2A7 or CYP2A6
   KEGG R07054; MetaNetX MNXR110764

8. MAR00938, EC 1.14.14.1
   arachidonate + H+ + NADPH + O2 -> 17-HETE + H2O + NADP+  (cytosol)
   Genes: CYP3A43 or CYP2D6 or CYP3A5 or CYP2C18 or CYP2E1 or CYP2J2 or CYP19A1 or CYP1B1 or CYP2C9 or CYP2C8 or CYP1A1 or CYP1A2 or CYP4B1 or CYP2U1 or CYP3A4 or CYP3A7 or CYP2C19 or CYP2S1 or CYP4F11 or CYP4Z1 or CYP4F12 or CYP4X1 or CYP4F8 or CYP2B6 or CYP2F1 or CYP2A13 or CYP2A7 or CYP2A6

9. MAR00939, EC 1.14.14.1
   arachidonate + H+ + NADPH + O2 -> 18-HETE + H2O + NADP+  (cytosol)
   Genes: CYP3A43 or CYP2D6 or CYP3A5 or CYP2C18 or CYP2E1 or CYP2J2 or CYP19A1 or CYP1B1 or CYP2C9 or CYP2C8 or CYP1A1 or CYP1A2 or CYP4B1 or CYP2U1 or CYP3A4 or CYP3A7 or CYP2C19 or CYP2S1 or CYP4F11 or CYP4Z1 or CYP4F12 or CYP4X1 or CYP4F8 or CYP2B6 or CYP2F1 or CYP2A13 or CYP2A7 or CYP2A6

10. MAR00940, EC 1.14.14.1
   arachidonate + H+ + NADPH + O2 -> 19(S)-HETE + H2O + NADP+  (cytosol)
   Genes: CYP3A43 or CYP2D6 or CYP3A5 or CYP2C18 or CYP2E1 or CYP2J2 or CYP19A1 or CYP1B1 or CYP2C9 or CYP2C8 or CYP1A1 or CYP1A2 or CYP4B1 or CYP2U1 or CYP3A4 or CYP3A7 or CYP2C19 or CYP2S1 or CYP4F11 or CYP4Z1 or CYP4F12 or CYP4X1 or CYP4F8 or CYP2B6 or CYP2F1 or CYP2A13 or CYP2A7 or CYP2A6
   KEGG R07046; MetaNetX MNXR110756

11. MAR00942, EC 1.14.14.1
   arachidonate + H+ + NADPH + O2 -> 5,6-EET + H2O + NADP+  (cytosol)
   Genes: CYP3A43 or CYP2D6 or CYP3A5 or CYP2C18 or CYP2E1 or CYP2J2 or CYP19A1 or CYP1B1 or CYP2C9 or CYP2C8 or CYP1A1 or CYP1A2 or CYP4B1 or CYP2U1 or CYP3A4 or CYP3A7 or CYP2C19 or CYP2S1 or CYP4F11 or CYP4Z1 or CYP4F12 or CYP4X1 or CYP4F8 or CYP2B6 or CYP2F1 or CYP2A13 or CYP2A7 or CYP2A6
   KEGG R07052; MetaNetX MNXR110762

12. 5,6-EET hydrolase (MAR00945), EC 3.3.2.9, 3.3.2.10
   5,6-EET + H2O -> 5,6-DHET  (cytosol)
   Genes: EPHX2 or EPHX1
   KEGG R07111; MetaNetX MNXR110819

13. MAR00943, EC 1.14.14.1
   arachidonate + FADH2 + O2 -> 5,6-EET + FAD + H2O  (cytosol)
   Genes: CYP3A43 or CYP2D6 or CYP3A5 or CYP2C18 or CYP2E1 or CYP2J2 or CYP19A1 or CYP1B1 or CYP2C9 or CYP2C8 or CYP1A1 or CYP1A2 or CYP4B1 or CYP2U1 or CYP3A4 or CYP3A7 or CYP2C19 or CYP2S1 or CYP4F11 or CYP4Z1 or CYP4F12 or CYP4X1 or CYP4F8 or CYP2B6 or CYP2F1 or CYP2A13 or CYP2A7 or CYP2A6
   Evidence: PMID 8651708
   MetaNetX MNXR103862

14. MAR00944, EC 1.14.14.1
   arachidonate + FADH2 + O2 -> 5,6-EET + FAD + H2O  (endoplasmic reticulum)
   Genes: CYP3A43 or CYP2D6 or CYP3A5 or CYP2C18 or CYP2E1 or CYP2J2 or CYP19A1 or CYP1B1 or CYP2C9 or CYP2C8 or CYP1A1 or CYP1A2 or CYP4B1 or CYP2U1 or CYP3A4 or CYP3A7 or CYP2C19 or CYP2S1 or CYP4F11 or CYP4Z1 or CYP4F12 or CYP4X1 or CYP4F8 or CYP2B6 or CYP2F1 or CYP2A13 or CYP2A7 or CYP2A6
   Evidence: PMID 8651708
   MetaNetX MNXR103862

15. MAR00946, EC 1.14.14.1
   arachidonate + H+ + NADPH + O2 -> 8,9-EET + H2O + NADP+  (cytosol)
   Genes: CYP3A43 or CYP2D6 or CYP3A5 or CYP2C18 or CYP2E1 or CYP2J2 or CYP19A1 or CYP1B1 or CYP2C9 or CYP2C8 or CYP1A1 or CYP1A2 or CYP4B1 or CYP2U1 or CYP3A4 or CYP3A7 or CYP2C19 or CYP2S1 or CYP4F11 or CYP4Z1 or CYP4F12 or CYP4X1 or CYP4F8 or CYP2B6 or CYP2F1 or CYP2A13 or CYP2A7 or CYP2A6
   KEGG R07051; MetaNetX MNXR110761

16. 8,9-EET hydrolase (MAR00949), EC 3.3.2.9, 3.3.2.10
   8,9-EET + H2O -> 8,9-DHET  (cytosol)
   Genes: EPHX2 or EPHX1
   Rhea 44048; KEGG R07110; MetaNetX MNXR110818

17. MAR00947, EC 1.14.14.1
   arachidonate + FADH2 + O2 -> 8,9-EET + FAD + H2O  (cytosol)
   Genes: CYP3A43 or CYP2D6 or CYP3A5 or CYP2C18 or CYP2E1 or CYP2J2 or CYP19A1 or CYP1B1 or CYP2C9 or CYP2C8 or CYP1A1 or CYP1A2 or CYP4B1 or CYP2U1 or CYP3A4 or CYP3A7 or CYP2C19 or CYP2S1 or CYP4F11 or CYP4Z1 or CYP4F12 or CYP4X1 or CYP4F8 or CYP2B6 or CYP2F1 or CYP2A13 or CYP2A7 or CYP2A6
   Evidence: PMID 8651708
   MetaNetX MNXR103864

18. MAR00948, EC 1.14.14.1
   arachidonate + FADH2 + O2 -> 8,9-EET + FAD + H2O  (endoplasmic reticulum)
   Genes: CYP3A43 or CYP2D6 or CYP3A5 or CYP2C18 or CYP2E1 or CYP2J2 or CYP19A1 or CYP1B1 or CYP2C9 or CYP2C8 or CYP1A1 or CYP1A2 or CYP4B1 or CYP2U1 or CYP3A4 or CYP3A7 or CYP2C19 or CYP2S1 or CYP4F11 or CYP4Z1 or CYP4F12 or CYP4X1 or CYP4F8 or CYP2B6 or CYP2F1 or CYP2A13 or CYP2A7 or CYP2A6
   Evidence: PMID 8651708
   MetaNetX MNXR103864

19. MAR00950, EC 1.14.14.1
   arachidonate + H+ + NADPH + O2 -> 11,12-EET + H2O + NADP+  (cytosol)
   Genes: CYP3A43 or CYP2D6 or CYP3A5 or CYP2C18 or CYP2E1 or CYP2J2 or CYP19A1 or CYP1B1 or CYP2C9 or CYP2C8 or CYP1A1 or CYP1A2 or CYP4B1 or CYP2U1 or CYP3A4 or CYP3A7 or CYP2C19 or CYP2S1 or CYP4F11 or CYP4Z1 or CYP4F12 or CYP4X1 or CYP4F8 or CYP2B6 or CYP2F1 or CYP2A13 or CYP2A7 or CYP2A6
   KEGG R07050; MetaNetX MNXR110760

20. 11,12-EET hydrolase (MAR00953), EC 3.3.2.9, 3.3.2.10
   11,12-EET + H2O -> 11,12-DHET  (cytosol)
   Genes: EPHX2 or EPHX1
   Rhea 44044; KEGG R07109; MetaNetX MNXR110817

21. MAR01065, EC 1.1.1.35, 1.3.3.6, 2.3.1.154, 2.3.1.16, 3.1.2.2, 4.2.1.17, 5.1.99.4, 6.2.1.-
   11,12-EET + ATP + CoA + 2 H2O + NAD+ + O2 -> 9,10-epoxy-(6Z,12Z)-octadecadienoic acid + acetyl-CoA + AMP + H2O2 + NADH + PPi  (cytosol)
   Genes: ACAA1 or HSD17B10 or HADHA or ACOX3 or ACOT7 or ACOT8 or ACOT2 or ECHS1 or SLC27A1 or HSD17B4 or BAAT or HADHB or HADH or SLC27A2 or SLC27A3 or AASDH or ACOX1 or ACSF2 or SLC27A4 or ACAA2 or ACSF3 or ACOT4 or ACOT1 or AMACR

22. MAR01066, EC 1.1.1.35, 1.3.3.6, 2.3.1.154, 2.3.1.16, 3.1.2.2, 4.2.1.17, 5.1.99.4, 6.2.1.-
   9,10-epoxy-(6Z,12Z)-octadecadienoic acid + ATP + CoA + 2 H2O + NAD+ + O2 -> 7,8-epoxy-(4Z,10Z)-hexadecadienoic acid + acetyl-CoA + AMP + 2 H+ + H2O2 + NADH + PPi  (cytosol)
   Genes: ACAA1 or HSD17B10 or HADHA or ACOX3 or ACOT7 or ACOT8 or ACOT2 or ECHS1 or SLC27A1 or HSD17B4 or BAAT or HADHB or HADH or SLC27A2 or SLC27A3 or AASDH or ACOX1 or ACSF2 or SLC27A4 or ACAA2 or ACSF3 or ACOT4 or ACOT1 or AMACR

23. MAR01067, EC 1.1.1.35, 1.3.3.6, 2.3.1.154, 2.3.1.16, 3.1.2.2, 4.2.1.17, 5.1.99.4, 6.2.1.-
   7,8-epoxy-(4Z,10Z)-hexadecadienoic acid + ATP + CoA + 2 H2O + NAD+ + O2 -> 5,6-epoxy-(8Z)-tetradecenoic acid + acetyl-CoA + AMP + H2O2 + NADH + PPi  (cytosol)
   Genes: ACAA1 or HSD17B10 or HADHA or ACOX3 or ACOT7 or ACOT8 or ACOT2 or ECHS1 or SLC27A1 or HSD17B4 or BAAT or HADHB or HADH or SLC27A2 or SLC27A3 or AASDH or ACOX1 or ACSF2 or SLC27A4 or ACAA2 or ACSF3 or ACOT4 or ACOT1 or AMACR

24. MAR00951, EC 1.14.14.1
   arachidonate + FADH2 + O2 -> 11,12-EET + FAD + H2O  (cytosol)
   Genes: CYP3A43 or CYP2D6 or CYP3A5 or CYP2C18 or CYP2E1 or CYP2J2 or CYP19A1 or CYP1B1 or CYP2C9 or CYP2C8 or CYP1A1 or CYP1A2 or CYP4B1 or CYP2U1 or CYP3A4 or CYP3A7 or CYP2C19 or CYP2S1 or CYP4F11 or CYP4Z1 or CYP4F12 or CYP4X1 or CYP4F8 or CYP2B6 or CYP2F1 or CYP2A13 or CYP2A7 or CYP2A6
   Evidence: PMID 8651708
   MetaNetX MNXR103863

25. MAR00954, EC 1.14.14.1
   arachidonate + H+ + NADPH + O2 -> 14,15-EET + H2O + NADP+  (cytosol)
   Genes: CYP3A43 or CYP2D6 or CYP3A5 or CYP2C18 or CYP2E1 or CYP2J2 or CYP19A1 or CYP1B1 or CYP2C9 or CYP2C8 or CYP1A1 or CYP1A2 or CYP4B1 or CYP2U1 or CYP3A4 or CYP3A7 or CYP2C19 or CYP2S1 or CYP4F11 or CYP4Z1 or CYP4F12 or CYP4X1 or CYP4F8 or CYP2B6 or CYP2F1 or CYP2A13 or CYP2A7 or CYP2A6
   KEGG R07048; MetaNetX MNXR110758

26. 14,15-EET hydrolase (MAR00957), EC 3.3.2.9, 3.3.2.10
   14,15-EET + H2O -> 14,15-DHET  (cytosol)
   Genes: EPHX2 or EPHX1
   Rhea 44040; KEGG R07108; MetaNetX MNXR110816

27. MAR01068, EC 1.1.1.35, 1.3.3.6, 2.3.1.154, 2.3.1.16, 3.1.2.2, 4.2.1.17, 5.1.99.4, 6.2.1.-
   14,15-EET + ATP + CoA + 2 H2O + NAD+ + O2 -> 12,13-epoxy-(6Z,9Z)-octadecadienoic acid + acetyl-CoA + AMP + H2O2 + NADH + PPi  (cytosol)
   Genes: ACAA1 or HSD17B10 or HADHA or ACOX3 or ACOT7 or ACOT8 or ACOT2 or ECHS1 or SLC27A1 or HSD17B4 or BAAT or HADHB or HADH or SLC27A2 or SLC27A3 or AASDH or ACOX1 or ACSF2 or SLC27A4 or ACAA2 or ACSF3 or ACOT4 or ACOT1 or AMACR

28. MAR01069, EC 1.1.1.35, 1.3.3.6, 2.3.1.154, 2.3.1.16, 3.1.2.2, 4.2.1.17, 5.1.99.4, 6.2.1.-
   12,13-epoxy-(6Z,9Z)-octadecadienoic acid + ATP + CoA + 2 H2O + NAD+ + O2 -> 10,11-epoxy-(4Z,7Z)-hexadecadienoic acid + acetyl-CoA + AMP + 2 H+ + H2O2 + NADH + PPi  (cytosol)
   Genes: ACAA1 or HSD17B10 or HADHA or ACOX3 or ACOT7 or ACOT8 or ACOT2 or ECHS1 or SLC27A1 or HSD17B4 or BAAT or HADHB or HADH or SLC27A2 or SLC27A3 or AASDH or ACOX1 or ACSF2 or SLC27A4 or ACAA2 or ACSF3 or ACOT4 or ACOT1 or AMACR

29. MAR01070, EC 1.1.1.35, 1.3.3.6, 2.3.1.154, 2.3.1.16, 3.1.2.2, 4.2.1.17, 5.1.99.4, 6.2.1.-
   10,11-epoxy-(4Z,7Z)-hexadecadienoic acid + ATP + CoA + H+ + 2 H2O + NAD+ + O2 -> 8,9-epoxy-(5Z)-tetradecenoic acid + acetyl-CoA + AMP + H2O2 + NADH + PPi  (cytosol)
   Genes: ACAA1 or HSD17B10 or HADHA or ACOX3 or ACOT7 or ACOT8 or ACOT2 or ECHS1 or SLC27A1 or HSD17B4 or BAAT or HADHB or HADH or SLC27A2 or SLC27A3 or AASDH or ACOX1 or ACSF2 or SLC27A4 or ACAA2 or ACSF3 or ACOT4 or ACOT1 or AMACR

30. MAR00955, EC 1.14.14.1
   arachidonate + FADH2 + O2 -> 14,15-EET + FAD + H2O  (cytosol)
   Genes: CYP3A43 or CYP2D6 or CYP3A5 or CYP2C18 or CYP2E1 or CYP2J2 or CYP19A1 or CYP1B1 or CYP2C9 or CYP2C8 or CYP1A1 or CYP1A2 or CYP4B1 or CYP2U1 or CYP3A4 or CYP3A7 or CYP2C19 or CYP2S1 or CYP4F11 or CYP4Z1 or CYP4F12 or CYP4X1 or CYP4F8 or CYP2B6 or CYP2F1 or CYP2A13 or CYP2A7 or CYP2A6
   Evidence: PMID 8651708
   MetaNetX MNXR103865

31. MAR00956, EC 1.14.14.1
   arachidonate + FADH2 + O2 -> 14,15-EET + FAD + H2O  (endoplasmic reticulum)
   Genes: CYP3A43 or CYP2D6 or CYP3A5 or CYP2C18 or CYP2E1 or CYP2J2 or CYP19A1 or CYP1B1 or CYP2C9 or CYP2C8 or CYP1A1 or CYP1A2 or CYP4B1 or CYP2U1 or CYP3A4 or CYP3A7 or CYP2C19 or CYP2S1 or CYP4F11 or CYP4Z1 or CYP4F12 or CYP4X1 or CYP4F8 or CYP2B6 or CYP2F1 or CYP2A13 or CYP2A7 or CYP2A6
   Evidence: PMID 8651708
   MetaNetX MNXR103865

32. Arachidonate:oxygen 5-oxidoreductase (MAR00958), EC 1.13.11.34
   arachidonate + O2 -> 5(S)-HPETE  (cytosol)
   Genes: ALOX5
   Evidence: PMID 3118366, 3164719, 3006030
   Rhea 17485; KEGG R01595; MetaNetX MNXR124874

33. arachidonate:oxygen 5-oxidoreductase (MAR00959), EC 1.13.11.34
   5(S)-HPETE -> H2O + leukotriene A4  (cytosol)
   Genes: ALOX5
   Evidence: PMID 3164719, 3118366, 3006030
   Rhea 17961; KEGG R03058; MetaNetX MNXR107920

34. Glutathione: 5-HPETE oxidoreductase (MAR00960), EC 1.11.1.9
   5(S)-HPETE + 2 GSH -> 5(S)-HETE + GSSG + H2O  (cytosol)
   Genes: GPX7 or PRDX6 or GPX8 or GPX4 or GPX2 or GPX6 or GPX3 or GPX5 or GPX1
   KEGG R07034; MetaNetX MNXR110745

35. MAR00961, EC 1.13.11.31
   5(S)-HETE + 2 H+ + O2 -> H2O + leukotriene B4  (cytosol)
   Genes: ALOX12
   Evidence: PMID 1326548, 7929234
   MetaNetX MNXR103948

36. Carbonyl Reductase (NADPH) (MAR03886), EC 1.1.1.184
   leukotriene B4 + NADP+ <-> 5-oxo-12-HETE + H+ + NADPH  (cytosol)
   Genes: CBR1 or CBR3
   Evidence: PMID 1326548, 7929234
   MetaNetX MNXR103916

37. MAR00979
   5-oxo-12-HETE <-> 5-oxo-6-trans-LTB4  (cytosol)
   Evidence: PMID 1326548, 7929234
   MetaNetX MNXR103915

38. MAR00980, EC 1.1.1.184
   5,12-DiHETE + NADP+ <-> 5-oxo-12-HETE + H+ + NADPH  (cytosol)
   Genes: DHRS4 or CBR1 or CBR3
   Evidence: PMID 7929234, 1326548
   MetaNetX MNXR103916

39. Leukotriene-B4 20-Monooxygenase (MAR03909), EC 1.14.13.30
   H+ + leukotriene B4 + NADPH + O2 -> 5,12,20-TriHETE + H2O + NADP+  (cytosol)
   Evidence: PMID 10224163, 2377602, 9837935
   MetaNetX MNXR103940

40. MAR00969, EC 1.14.13.30
   5(S)-HETE + H+ + NADPH + O2 -> 20-hydroxy-5S-HETE + H2O + NADP+  (cytosol)
   Genes: CYP4F11 or CYP4F22 or CYP4F2 or CYP4F8 or CYP4F3
   Evidence: PMID 7929234, 1326548
   MetaNetX MNXR103917

41. MAR00971, EC 1.13.11.34
   5(S)-HETE + 2 H+ + O2 -> 5,15-DiHETE + H2O  (cytosol)
   Genes: ALOX5
   Evidence: PMID 1326548, 7929234
   MetaNetX MNXR103918

42. MAR00973, EC 1.1.1.184
   5(S)-HETE + NADP+ <-> 5-oxo-ETE + H+ + NADPH  (cytosol)
   Genes: DHRS4 or CBR1 or CBR3
   Evidence: PMID 1326548, 7929234
   MetaNetX MNXR103919

43. MAR00976, EC 1.13.11.31
   5-oxo-ETE + 2 H+ + O2 -> 5-oxo-12-HETE + H2O  (cytosol)
   Genes: ALOX12
   Evidence: PMID 7929234, 1326548
   MetaNetX MNXR103949

44. Arachidonate 12-Lipoxygenase (MAR03932), EC 1.13.11.31
   2 5-oxo-ETE + O2 -> 2 5-oxo-12-HETE  (cytosol)
   Genes: ALOX12
   Evidence: PMID 1326548, 7929234
   MetaNetX MNXR103949

45. Glutathione: 15-HPETE oxidoreductase (MAR00988), EC 1.11.1.9
   15(S)-HETE + GSSG + H2O <-> 15(S)-HPETE + 2 GSH  (cytosol)
   Genes: GPX7 or PRDX6 or GPX8 or GPX4 or GPX2 or GPX6 or GPX3 or GPX5 or GPX1
   KEGG R07035; MetaNetX MNXR110746

46. MAR00991, EC 1.14.14.1
   15(S)-HPETE <-> 15H-11,12-EETA  (cytosol)
   Genes: CYP3A43 or CYP2D6 or CYP3A5 or CYP2C18 or CYP2E1 or CYP2J2 or CYP19A1 or CYP1B1 or CYP2C9 or CYP2C8 or CYP1A1 or CYP1A2 or CYP4B1 or CYP2U1 or CYP3A4 or CYP3A7 or CYP2C19 or CYP2S1 or CYP4F11 or CYP4Z1 or CYP4F12 or CYP4X1 or CYP4F8 or CYP2B6 or CYP2F1 or CYP2A13 or CYP2A7 or CYP2A6
   KEGG R07042; MetaNetX MNXR110752

47. MAR00992, EC 1.14.14.1
   11,12,15-THETA <-> 15H-11,12-EETA + H2O  (cytosol)
   Genes: CYP3A43 or CYP2D6 or CYP3A5 or CYP2C18 or CYP2E1 or CYP2J2 or CYP19A1 or CYP1B1 or CYP2C9 or CYP2C8 or CYP1A1 or CYP1A2 or CYP4B1 or CYP2U1 or CYP3A4 or CYP3A7 or CYP2C19 or CYP2S1 or CYP4F11 or CYP4Z1 or CYP4F12 or CYP4X1 or CYP4F8 or CYP2B6 or CYP2F1 or CYP2A13 or CYP2A7 or CYP2A6
   KEGG R07044; MetaNetX MNXR110754

48. MAR00993, EC 1.14.14.1
   11h-14,15-EETA <-> 15(S)-HPETE  (cytosol)
   Genes: CYP3A43 or CYP2D6 or CYP3A5 or CYP2C18 or CYP2E1 or CYP2J2 or CYP19A1 or CYP1B1 or CYP2C9 or CYP2C8 or CYP1A1 or CYP1A2 or CYP4B1 or CYP2U1 or CYP3A4 or CYP3A7 or CYP2C19 or CYP2S1 or CYP4F11 or CYP4Z1 or CYP4F12 or CYP4X1 or CYP4F8 or CYP2B6 or CYP2F1 or CYP2A13 or CYP2A7 or CYP2A6
   KEGG R07043; MetaNetX MNXR110753

49. MAR01010, EC 1.13.11.31
   14,15-DiHETE <-> 15(S)-HPETE  (cytosol)
   Genes: ALOX12
   Evidence: PMID 10224163
   KEGG R07043; MetaNetX MNXR103778

50. MAR01015, EC 1.13.11.34
   15(S)-HPETE + O2 -> 5,6-epoxytetraene + H2O2  (cytosol)
   Genes: ALOX5
   Evidence: PMID 9870464, 11323741
   MetaNetX MNXR103777

51. MAR01020, EC 3.3.2.9, 3.3.2.10
   5,6-epoxytetraene + H2O <-> lipoxin B4  (cytosol)
   Genes: EPHX2 or EPHX1
   Evidence: PMID 11323741, 9870464
   KEGG R07032; MetaNetX MNXR103779, MNXR110744

52. MAR01025, EC 3.3.2.9, 3.3.2.10
   5,6-epoxytetraene + H2O <-> lipoxin A4  (cytosol)
   Genes: EPHX2 or EPHX1
   Evidence: PMID 9870464, 11323741
   KEGG R07031; MetaNetX MNXR103780, MNXR110743

53. MAR01037, EC 1.13.11.31
   12(S)-HPETE + 2 GSH -> 12(S)-HETE + GSSG + H2O  (cytosol)
   Genes: ALOX12

54. MAR01040
   12(S)-HETE + NADP+ -> 12-oxoETE + H+ + NADPH  (cytosol)

55. MAR01071, EC 1.14.13.30
   12(S)-HETE + H+ + NADPH + O2 -> 12,20-diHETE + H2O + NADP+  (cytosol)
   Genes: CYP4F11 or CYP4F22 or CYP4F2 or CYP4F8 or CYP4F3
   Evidence: PMID 3040745
   MetaNetX MNXR103946

56. MAR01073, EC 1.13.11.31
   12(S)-HETE + 2 H+ + O2 -> 11,12-dihydroxy-(5E,7E,9E,14Z)-eicosatetraenoate + H2O  (cytosol)
   Genes: ALOX12

57. MAR01074, EC 1.3.1.-
   12(S)-HETE + H+ + NADH <-> 12-hetre + NAD+  (cytosol)
   Genes: PTGR1 or HSD17B12 or TECRL

58. MAR01075, EC 1.13.11.34
   12(S)-HETE + 2 H+ + O2 -> H2O + leukotriene B4  (cytosol)
   Genes: ALOX5
   Evidence: PMID 9837935, 2377602, 10224163
   MetaNetX MNXR103939

59. MAR01050, EC 2.5.1.18
   GSH + hepoxilin A3 <-> hepoxilin A3-c  (cytosol)
   Genes: MGST1 or GSTO2 or GSTP1 or MGST2 or GSTZ1 or GSTT2B or GSTM1 or GSTM5 or GSTM3 or MGST3 or PTGES or GSTO1 or HPGDS or GSTM4 or GSTA4 or GSTA3 or GSTA5 or GSTK1 or GSTM2 or GSTA1 or GSTA2
   Evidence: PMID 9755286
   MetaNetX MNXR103945

60. MAR01063, EC 1.13.11.31
   8(S)-HPETE + 2 GSH -> 8(S)-HETE + GSSG + H2O  (cytosol)
   Genes: ALOX12

61. Glutathione: 5-HPETE oxidoreductase (MAR00963), EC 1.11.1.9
   5(S)-HPETE + 2 GSH -> 5(S)-HETE + GSSG + H2O  (mitochondria)
   Genes: GPX7 or PRDX6 or GPX8 or GPX4 or GPX2 or GPX6 or GPX3 or GPX5 or GPX1
   KEGG R07034; MetaNetX MNXR110745

62. MAR00964, EC 1.13.11.31
   5(S)-HETE + 2 H+ + O2 -> H2O + leukotriene B4  (mitochondria)
   Genes: ALOX12
   Evidence: PMID 1326548, 7929234
   MetaNetX MNXR103948

63. Carbonyl Reductase (NADPH) (MAR03887), EC 1.1.1.184
   leukotriene B4 + NADP+ <-> H+ + NADPH + 5-oxo-12-HETE  (mitochondria)
   Genes: DHRS4
   Evidence: PMID 1326548, 7929234
   MetaNetX MNXR103916

64. Carbonyl Reductase (NADPH) (MAR03894), EC 1.1.1.184
   5(S)-HETE + NADP+ <-> H+ + NADPH + 5-oxo-ETE  (mitochondria)
   Genes: DHRS4
   Evidence: PMID 1326548, 7929234
   MetaNetX MNXR103919

65. Arachidonate 12-Lipoxygenase (MAR03934), EC 1.13.11.31
   O2 + 2 5-oxo-ETE -> 2 5-oxo-12-HETE  (mitochondria)
   Evidence: PMID 1326548, 7929234
   MetaNetX MNXR103949

66. MAR00967, EC 1.13.11.31
   5(S)-HETE + 2 H+ + O2 -> H2O + leukotriene B4  (endoplasmic reticulum)
   Genes: ALOX12
   Evidence: PMID 1326548, 7929234
   MetaNetX MNXR103948

67. Leukotriene-B4 20-Monooxygenase (MAR03913), EC 1.14.13.30
   H+ + leukotriene B4 + NADPH + O2 -> H2O + NADP+ + 5,12,20-TriHETE  (endoplasmic reticulum)
   Genes: CYP4F22 or CYP4F2 or CYP4F3
   Evidence: PMID 10224163, 2377602, 9837935
   MetaNetX MNXR103940

68. MAR00981, EC 1.14.13.30
   5,12-DiHETE + H+ + NADPH + O2 -> 5,12,20-TriHETE + H2O + NADP+  (cytosol)
   Genes: CYP4F11 or CYP4F22 or CYP4F2 or CYP4F8 or CYP4F3
   Evidence: PMID 9837935, 2377602, 10224163
   MetaNetX MNXR103940

69. arachidonate:oxygen 15-oxidoreductase (MAR00983), EC 1.13.11.33
   arachidonate + O2 -> 15(S)-HPETE  (cytosol)
   Genes: ALOX15 or ALOX15B
   Rhea 16869; KEGG R01593; MetaNetX MNXR107075

70. arachidonate:oxygen 15-oxidoreductase (MAR00985), EC 1.13.11.33
   arachidonate + O2 -> 15(S)-HPETE  (nucleus)
   Genes: ALOX15 or ALOX15B
   Rhea 16869; KEGG R01593

71. MAR01011, EC 1.13.11.31
   14,15-DiHETE <-> 15(S)-HPETE  (nucleus)
   Genes: ALOX12
   Evidence: PMID 10224163
   KEGG R07043; MetaNetX MNXR103778

72. MAR01016, EC 1.13.11.34
   15(S)-HPETE + O2 -> 5,6-epoxytetraene + H2O2  (nucleus)
   Genes: ALOX5
   Evidence: PMID 9870464, 11323741
   MetaNetX MNXR103777

73. MAR01021, EC 3.3.2.9, 3.3.2.10
   5,6-epoxytetraene + H2O <-> lipoxin B4  (nucleus)
   Genes: EPHX2 or EPHX1
   Evidence: PMID 11323741, 9870464
   KEGG R07032; MetaNetX MNXR103779, MNXR110744

74. MAR01026, EC 3.3.2.9, 3.3.2.10
   5,6-epoxytetraene + H2O <-> lipoxin A4  (nucleus)
   Genes: EPHX2 or EPHX1
   Evidence: PMID 9870464, 11323741
   KEGG R07031; MetaNetX MNXR110743

75. arachidonate:oxygen 15-oxidoreductase (MAR00986), EC 1.13.11.33
   arachidonate + O2 -> 15(S)-HPETE  (endoplasmic reticulum)
   Genes: ALOX15 or ALOX15B
   Rhea 16869; KEGG R01593

76. MAR01017, EC 1.13.11.34
   15(S)-HPETE + O2 -> 5,6-epoxytetraene + H2O2  (endoplasmic reticulum)
   Genes: ALOX5
   Evidence: PMID 9870464, 11323741
   MetaNetX MNXR103777

77. MAR01022, EC 3.3.2.9, 3.3.2.10
   5,6-epoxytetraene + H2O <-> lipoxin B4  (endoplasmic reticulum)
   Genes: EPHX2 or EPHX1
   Evidence: PMID 11323741, 9870464
   KEGG R07032; MetaNetX MNXR103779, MNXR110744

78. MAR01027, EC 3.3.2.9, 3.3.2.10
   5,6-epoxytetraene + H2O <-> lipoxin A4  (endoplasmic reticulum)
   Genes: EPHX2 or EPHX1
   Evidence: PMID 9870464, 11323741
   KEGG R07031; MetaNetX MNXR103780, MNXR110743

79. (15S)-15-Hydroxy-5,8,11-cis-13-trans-icosatetraenoate:NADP+ 15-oxidoreductase (MAR00989), EC 1.1.1.232
   15(S)-HETE + NADP+ -> 15-oxoETE + H+ + NADPH  (cytosol)
   Rhea 23264; KEGG R04518; MetaNetX MNXR108942

80. (15S)-15-Hydroxy-5,8,11-cis-13-trans-icosatetraenoate:NAD+ 15-oxidoreductase (MAR00990), EC 1.1.1.232
   15(S)-HETE + NAD+ -> 15-oxoETE + H+ + NADH  (cytosol)
   Rhea 23260; KEGG R04517; MetaNetX MNXR108941

81. MAR00994, EC 1.14.14.1
   11,14,15-THETA <-> 11h-14,15-EETA + H2O  (cytosol)
   Genes: CYP3A43 or CYP2D6 or CYP3A5 or CYP2C18 or CYP2E1 or CYP2J2 or CYP19A1 or CYP1B1 or CYP2C9 or CYP2C8 or CYP1A1 or CYP1A2 or CYP4B1 or CYP2U1 or CYP3A4 or CYP3A7 or CYP2C19 or CYP2S1 or CYP4F11 or CYP4Z1 or CYP4F12 or CYP4X1 or CYP4F8 or CYP2B6 or CYP2F1 or CYP2A13 or CYP2A7 or CYP2A6
   KEGG R07045; MetaNetX MNXR110755

82. MAR00995, EC 1.14.99.1
   arachidonate + H+ + NADPH + O2 -> 15(R)-HETE + H2O + NADP+  (cytosol)
   Genes: PTGS2 or PTGS1

83. MAR00998, EC 1.13.11.34
   15(R)-HETE + O2 -> (5S,6S)-epoxy-(15R)-hydroxy-ETE + H2O  (cytosol)
   Genes: ALOX5
   Evidence: PMID 11323741, 11323741, 9870464
   MetaNetX MNXR103597

84. MAR01002, EC 3.3.2.9, 3.3.2.10
   (5S,6S)-epoxy-(15R)-hydroxy-ETE + H2O <-> 15-epi-lipoxin A4  (cytosol)
   Genes: EPHX2 or EPHX1
   Evidence: PMID 11323741, 9870464, 11323741
   MetaNetX MNXR103586

85. MAR01006, EC 3.3.2.9, 3.3.2.10
   (5S,6S)-epoxy-(15R)-hydroxy-ETE + H2O <-> 15-epi-lipoxin B4  (cytosol)
   Genes: EPHX2 or EPHX1
   Evidence: PMID 11323741, 11323741, 9870464
   MetaNetX MNXR103588

86. MAR00997, EC 1.14.99.1
   arachidonate + H+ + NADPH + O2 -> 15(R)-HETE + H2O + NADP+  (endoplasmic reticulum)
   Genes: PTGS2 or PTGS1

87. MAR01000, EC 1.13.11.34
   15(R)-HETE + O2 -> (5S,6S)-epoxy-(15R)-hydroxy-ETE + H2O  (endoplasmic reticulum)
   Genes: ALOX5
   Evidence: PMID 11323741, 11323741, 9870464
   MetaNetX MNXR103597

88. MAR01004, EC 3.3.2.9, 3.3.2.10
   (5S,6S)-epoxy-(15R)-hydroxy-ETE + H2O <-> 15-epi-lipoxin A4  (endoplasmic reticulum)
   Genes: EPHX2 or EPHX1
   Evidence: PMID 11323741, 9870464, 11323741
   MetaNetX MNXR103586

89. MAR01008, EC 3.3.2.9, 3.3.2.10
   (5S,6S)-epoxy-(15R)-hydroxy-ETE + H2O <-> 15-epi-lipoxin B4  (endoplasmic reticulum)
   Genes: EPHX2 or EPHX1
   Evidence: PMID 11323741, 11323741, 9870464
   MetaNetX MNXR103588

90. MAR01013, EC 1.13.11.34
   14,15-DiHETE + 2 H+ + O2 -> H2O + lipoxin B4  (cytosol)
   Genes: ALOX5
   Evidence: PMID 9870464, 11323741
   MetaNetX MNXR103782

91. MAR01014, EC 1.13.11.34
   14,15-DiHETE + 2 H+ + O2 -> H2O + lipoxin B4  (nucleus)
   Genes: ALOX5
   Evidence: PMID 9870464, 11323741
   MetaNetX MNXR103782

92. arachidonate:oxygen 12-oxidoreductase (MAR01029), EC 1.13.11.31
   arachidonate + O2 -> 12(S)-HPETE  (cytosol)
   Genes: ALOX12
   Rhea 10428; KEGG R01596; MetaNetX MNXR107078

93. 12-HPETE hydroxymutase (MAR01041), EC 5.4.4.-
   12(S)-HPETE <-> hepoxilin B3  (cytosol)
   KEGG R07040; MetaNetX MNXR110750

94. Hepoxilin B3 hydrolase (MAR01042)
   H2O + hepoxilin B3 <-> trioxilin B3  (cytosol)
   KEGG R07037; MetaNetX MNXR110747

95. 12-HPETE hydroxymutase (MAR01043), EC 1.11.1.9
   12(S)-HPETE <-> hepoxilin A3  (cytosol)
   Genes: GPX7 or PRDX6 or GPX8 or GPX4 or GPX2 or GPX6 or GPX3 or GPX5 or GPX1
   Evidence: PMID 9837935, 3942774, 2377602, 10224163
   KEGG R07039; MetaNetX MNXR103944, MNXR110749

96. MAR01055, EC 3.3.2.9, 3.3.2.10
   H2O + hepoxilin A3 <-> trioxilin A3  (cytosol)
   Genes: EPHX2 or EPHX1
   Evidence: PMID 3942774
   MetaNetX MNXR103943

97. MAR01059, EC 1.14.13.30
   H+ + hepoxilin A3 + NADPH + O2 -> 20-OH-hepoxilin A3 + H2O + NADP+  (cytosol)
   Genes: CYP4F11 or CYP4F22 or CYP4F2 or CYP4F8 or CYP4F3
   Evidence: PMID 9837935, 2377602, 10224163
   MetaNetX MNXR103942

98. arachidonate:oxygen 12-oxidoreductase (MAR01030), EC 1.13.11.31
   arachidonate + O2 -> 12(S)-HPETE  (extracellular)
   Genes: ALOX12
   Rhea 10428; KEGG R01596; MetaNetX MNXR107078

99. 12-HPETE hydroxymutase (MAR01045), EC 1.11.1.9
   12(S)-HPETE <-> hepoxilin A3  (extracellular)
   Genes: GPX7 or PRDX6 or GPX8 or GPX4 or GPX2 or GPX6 or GPX3 or GPX5 or GPX1
   Evidence: PMID 9837935, 3942774, 2377602, 10224163
   KEGG R07039; MetaNetX MNXR103944

100. arachidonate:oxygen 12-oxidoreductase (MAR01033), EC 1.13.11.31
   arachidonate + O2 -> 12(S)-HPETE  (endoplasmic reticulum)
   Genes: ALOX12
   Rhea 10428; KEGG R01596; MetaNetX MNXR107078

101. MAR01039, EC 1.13.11.31
   12(S)-HPETE + 2 GSH -> 12(S)-HETE + GSSG + H2O  (endoplasmic reticulum)
   Genes: ALOX12

102. MAR01072, EC 1.14.13.30
   12(S)-HETE + H+ + NADPH + O2 -> 12,20-diHETE + H2O + NADP+  (endoplasmic reticulum)
   Genes: CYP4F11 or CYP4F22 or CYP4F2 or CYP4F8 or CYP4F3
   Evidence: PMID 3040745
   MetaNetX MNXR103946

103. MAR01077, EC 1.13.11.34
   12(S)-HETE + 2 H+ + O2 -> H2O + leukotriene B4  (endoplasmic reticulum)
   Genes: ALOX5
   Evidence: PMID 9837935, 2377602, 10224163
   MetaNetX MNXR103939

104. 12-HPETE hydroxymutase (MAR01049), EC 1.11.1.9
   12(S)-HPETE <-> hepoxilin A3  (endoplasmic reticulum)
   Genes: GPX7 or PRDX6 or GPX8 or GPX4 or GPX2 or GPX6 or GPX3 or GPX5 or GPX1
   Evidence: PMID 9837935, 3942774, 2377602, 10224163
   KEGG R07039; MetaNetX MNXR103944

105. MAR01053, EC 2.5.1.18
   GSH + hepoxilin A3 <-> hepoxilin A3-c  (endoplasmic reticulum)
   Genes: MGST1 or GSTO2 or GSTP1 or MGST2 or GSTZ1 or GSTT2B or GSTM1 or GSTM5 or GSTM3 or MGST3 or PTGES or GSTO1 or HPGDS or GSTM4 or GSTA4 or GSTA3 or GSTA5 or GSTK1 or GSTM2 or GSTA1 or GSTA2
   Evidence: PMID 9755286
   MetaNetX MNXR103945

106. MAR01057, EC 3.3.2.9, 3.3.2.10
   H2O + hepoxilin A3 <-> trioxilin A3  (endoplasmic reticulum)
   Genes: EPHX2 or EPHX1
   Evidence: PMID 3942774
   MetaNetX MNXR103943

107. MAR01061, EC 1.14.13.30
   H+ + hepoxilin A3 + NADPH + O2 -> 20-OH-hepoxilin A3 + H2O + NADP+  (endoplasmic reticulum)
   Genes: CYP4F11 or CYP4F22 or CYP4F2 or CYP4F8 or CYP4F3
   Evidence: PMID 9837935, 2377602, 10224163
   MetaNetX MNXR103942

108. Arachidonate:oxygen 8-oxidoreductase (MAR01062), EC 1.13.11.31
   arachidonate + O2 -> 8(S)-HPETE  (cytosol)
   Genes: ALOX12
   Rhea 38675; KEGG R07053; MetaNetX MNXR110763

109. Arachidonate: oxygen 11-oxidoreductase (MAR01064), EC 1.13.11.31
   arachidonate + O2 -> (11R)-HPETE  (cytosol)
   Genes: ALOX12
   KEGG R07047; MetaNetX MNXR110757

110. MAR01079, EC 3.5.1.99
   arachidonate + glycerol + 5 H+ -> 2 H2O + noladin-ether  (cytosol)
   Genes: FAAH

111. MAR03015, EC 3.1.2.2, 3.1.2.22
   arachidonyl-CoA + H2O -> arachidonate + CoA + H+  (peroxisome)
   Genes: ACOT7 or ACOT2 or PPT1 or BAAT or ACOT4 or ACOT1 or ACOT6 or PPT2 or EGFL8
   Evidence: PMID 10092594, 6151837
   KEGG R08183; MetaNetX MNXR105320, MNXR99131

112. arachidonate:oxygen 15-oxidoreductase (MAR00987), EC 1.13.11.33
   arachidonate + O2 -> 15(S)-HPETE  (peroxisome)
   Genes: ALOX15 or ALOX15B
   Rhea 16869; KEGG R01593

113. MAR01018, EC 1.13.11.34
   15(S)-HPETE + FAD -> 5,6-epoxytetraene + FADH2  (peroxisome)
   Genes: ALOX5
   Evidence: PMID 9870464, 11323741
   MetaNetX MNXR103777

114. MAR01023, EC 3.3.2.9, 3.3.2.10
   5,6-epoxytetraene + H2O <-> lipoxin B4  (peroxisome)
   Genes: EPHX2 or EPHX1
   Evidence: PMID 11323741, 9870464
   KEGG R07032; MetaNetX MNXR103779, MNXR110744

115. MAR01028, EC 3.3.2.9, 3.3.2.10
   5,6-epoxytetraene + H2O <-> lipoxin A4  (peroxisome)
   Genes: EPHX2 or EPHX1
   Evidence: PMID 9870464, 11323741
   KEGG R07031; MetaNetX MNXR103780, MNXR110743

116. MAR00996, EC 1.14.99.1
   arachidonate + H+ + NADPH + O2 -> 15(R)-HETE + H2O + NADP+  (peroxisome)
   Genes: PTGS2 or PTGS1

117. MAR00999, EC 1.13.11.34
   15(R)-HETE + O2 -> (5S,6S)-epoxy-(15R)-hydroxy-ETE + H2O  (peroxisome)
   Genes: ALOX5
   Evidence: PMID 11323741, 11323741, 9870464
   MetaNetX MNXR103597

118. MAR01003, EC 3.3.2.9, 3.3.2.10
   (5S,6S)-epoxy-(15R)-hydroxy-ETE + H2O <-> 15-epi-lipoxin A4  (peroxisome)
   Genes: EPHX2 or EPHX1
   Evidence: PMID 11323741, 9870464, 11323741
   MetaNetX MNXR103586

119. MAR01007, EC 3.3.2.9, 3.3.2.10
   (5S,6S)-epoxy-(15R)-hydroxy-ETE + H2O <-> 15-epi-lipoxin B4  (peroxisome)
   Genes: EPHX2 or EPHX1
   Evidence: PMID 11323741, 11323741, 9870464
   MetaNetX MNXR103588

120. arachidonate:oxygen 12-oxidoreductase (MAR01034), EC 1.13.11.31
   arachidonate + O2 -> 12(S)-HPETE  (peroxisome)
   Genes: ALOX12
   Rhea 10428; KEGG R01596; MetaNetX MNXR107078

121. 12-HPETE hydroxymutase (MAR01048), EC 1.11.1.9
   12(S)-HPETE <-> hepoxilin A3  (peroxisome)
   Genes: GPX7 or PRDX6 or GPX8 or GPX4 or GPX2 or GPX6 or GPX3 or GPX5 or GPX1
   Evidence: PMID 9837935, 3942774, 2377602, 10224163
   KEGG R07039; MetaNetX MNXR103944

122. MAR01054, EC 2.5.1.18
   GSH + hepoxilin A3 <-> hepoxilin A3-c  (peroxisome)
   Genes: MGST1 or GSTO2 or GSTP1 or MGST2 or GSTZ1 or GSTT2B or GSTM1 or GSTM5 or GSTM3 or MGST3 or PTGES or GSTO1 or HPGDS or GSTM4 or GSTA4 or GSTA3 or GSTA5 or GSTK1 or GSTM2 or GSTA1 or GSTA2
   Evidence: PMID 9755286
   MetaNetX MNXR103945

123. MAR01058, EC 3.3.2.9, 3.3.2.10
   H2O + hepoxilin A3 <-> trioxilin A3  (peroxisome)
   Genes: EPHX2 or EPHX1
   Evidence: PMID 3942774
   MetaNetX MNXR103943

124. Arachidonate 5-Lipoxygenase (MAR03005), EC 1.13.11.34
   O2 + 15(R)-HETE -> H2O + (5S,6S)-epoxy-(15R)-hydroxy-ETE  (nucleus)
   Genes: ALOX5
   Evidence: PMID 11323741, 9870464
   MetaNetX MNXR103597

125. Unspecific Monooxygenase (MAR03788), EC 1.14.14.1
   arachidonate + FADH2 + O2 -> FAD + H2O + 11,12-EET  (endoplasmic reticulum)
   Genes: CYP3A43 or CYP2D6 or CYP3A5 or CYP2C18 or CYP2E1 or CYP2J2 or CYP19A1 or CYP1B1 or CYP2C9 or CYP2C8 or CYP1A1 or CYP1A2 or CYP4B1 or CYP3A4 or CYP3A7 or CYP2S1 or CYP4F11 or CYP4Z1 or CYP4F12 or CYP4X1 or CYP4F8 or CYP2B6 or CYP2F1 or CYP2A13 or CYP2A7 or CYP2A6
   Evidence: PMID 8651708
   MetaNetX MNXR103863

126. Leukotriene-B4 20-Monooxygenase (MAR03891), EC 1.14.13.30
   5(S)-HETE + H+ + NADPH + O2 -> H2O + NADP+ + 20-hydroxy-5S-HETE  (endoplasmic reticulum)
   Genes: CYP4F22 or CYP4F2 or CYP4F3
   Evidence: PMID 1326548, 7929234
   MetaNetX MNXR103917

127. Arachidonate 5-Lipoxygenase (MAR03893), EC 1.13.11.34
   O2 + 2 5(S)-HETE -> 2 5,15-DiHETE  (nucleus)
   Genes: ALOX5
   Evidence: PMID 1326548, 7929234
   MetaNetX MNXR103918

128. Carbonyl Reductase (NADPH) (MAR03896), EC 1.1.1.184
   NADP+ + 5(S)-HETE <-> H+ + NADPH + 5-oxo-ETE  (peroxisome)
   Genes: DHRS4
   Evidence: PMID 1326548, 7929234
   MetaNetX MNXR103919

129. Arachidonate 12-Lipoxygenase (MAR03936), EC 1.13.11.31
   O2 + 2 5-oxo-ETE -> 2 5-oxo-12-HETE  (peroxisome)
   Evidence: PMID 1326548, 7929234
   MetaNetX MNXR103949

130. Carbonyl Reductase (NADPH) (MAR03888), EC 1.1.1.184
   leukotriene B4 + NADP+ <-> H+ + NADPH + 5-oxo-12-HETE  (peroxisome)
   Genes: DHRS4
   Evidence: PMID 1326548, 7929234
   MetaNetX MNXR103916

131. Arachidonate 5-Lipoxygenase (MAR03906), EC 1.13.11.34
   O2 + 2 12(S)-HETE -> 2 leukotriene B4  (nucleus)
   Genes: ALOX5
   Evidence: PMID 10224163, 2377602, 9837935
   MetaNetX MNXR103939

132. Glutathione Peroxidase (MAR03918), EC 1.11.1.9
   12(S)-HPETE <-> hepoxilin A3  (mitochondria)
   Genes: GPX4 or GPX1
   Evidence: PMID 10224163, 2377602, 3942774, 9837935
   MetaNetX MNXR103944

133. Glutathione Transferase (MAR03926), EC 2.5.1.18
   GSH + hepoxilin A3 <-> hepoxilin A3-c  (mitochondria)
   Genes: MGST1 or GSTZ1 or GSTK1
   Evidence: PMID 9755286
   MetaNetX MNXR103945

134. Glutathione Peroxidase (MAR03924), EC 1.11.1.9
   12(S)-HPETE <-> hepoxilin A3  (nucleus)
   Genes: GPX4
   Evidence: PMID 10224163, 2377602, 3942774, 9837935
   MetaNetX MNXR103944

135. Arachidonate 12-Lipoxygenase (MAR03927), EC 1.13.11.31
   O2 + 2 5(S)-HETE -> 2 leukotriene B4  (nucleus)
   Evidence: PMID 1326548, 7929234
   MetaNetX MNXR103948

136. Arachidonate 12-Lipoxygenase (MAR03930), EC 1.13.11.31
   O2 + 2 5(S)-HETE -> 2 leukotriene B4  (peroxisome)
   Evidence: PMID 1326548, 7929234
   MetaNetX MNXR103948

137. MAR20018, EC 1.3.1.48
   13,14-dihydro-15-oxo-prostaglandin E2 + NADP+ -> H+ + 15-oxoprostaglandin E2 + NADPH  (Golgi apparatus)
   Genes: PTGR3 or PTGR3
   Rhea 11912; KEGG R04557; MetaNetX MNXR108965

138. MAR20019, EC 1.3.1.48
   NADP+ + 13,14-dihydro-15-oxo-prostaglandin E2 -> H+ + NADPH + 15-oxoprostaglandin E2  (nucleus)
   Genes: PTGR3 or PTGR3
   Rhea 11912; KEGG R04557; MetaNetX MNXR108965

Genes: CYP3A43, CYP2D6, CYP3A5, CYP2C18, CYP2E1, CYP2J2, CYP19A1, CYP1B1, CYP2C9, CYP2C8, CYP1A1, CYP1A2, CYP4B1, CYP2U1, CYP3A4, CYP3A7, CYP2C19, CYP2S1, CYP4F11, CYP4Z1, CYP4F12, CYP4X1, CYP4F8, CYP2B6, CYP2F1, CYP2A13, CYP2A7, CYP2A6, CYP4A22, CYP4A11, EPHX2, EPHX1, ALOX5, GPX7, PRDX6, GPX8, GPX4, GPX2, GPX6, GPX3, GPX5, GPX1, ALOX12, CYP4F22, CYP4F2, CYP4F3, DHRS4, CBR1, CBR3, ALOX15, ALOX15B, PTGS2, PTGS1, MGST1, GSTO2, GSTP1, MGST2, GSTZ1, GSTT2B, GSTM1, GSTM5, GSTM3, MGST3, PTGES, GSTO1, HPGDS, GSTM4, GSTA4, GSTA3, GSTA5, GSTK1, GSTM2, GSTA1, GSTA2, ACAA1, HSD17B10, HADHA, ACOX3, ACOT7, ACOT8, ACOT2, ECHS1, SLC27A1, HSD17B4, BAAT, HADHB, HADH, SLC27A2, SLC27A3, AASDH, ACOX1, ACSF2, SLC27A4, ACAA2, ACSF3, ACOT4, ACOT1, AMACR, PTGR1, HSD17B12, TECRL, FAAH, PPT1, ACOT6, PPT2, EGFL8, PTGR3